One subsystem of AGORA2 Pseudomonas aeruginosa PADK2 CF510, a genome-scale metabolic model of Pseudomonas aeruginosa PADK2 CF510, version 2.01: 6 reactions and 3 genes.
Reactions are grouped by the subsystem they have in other AGORA2 strains.

1. N-Acetyl-D-galactosaminyl-(N-acetylneuraminyl)-D-galactosyl-D-glucosylceramide Hydrolase
   N-Acetyl-D-galactosaminyl-1,4-beta-N-acetylneuraminyl-2,3-alpha-D- galactosyl-1,4-beta-D-glucosylceramide + H2O <=> N-acetylneuraminate + GA2  (cytoplasm)
   Genes: WP_003113557.1

2. (N-Acetylneuraminyl)-D-galactosyl-D-glucosylceramide hydrolase
   beta-D-Galactosyl-1,4-beta-D-glucosylceramide + N-acetylneuraminate <=> alpha-N-acetylneuraminosyl-(2->3)-beta-D-galactosyl-(1->4)-beta-D-glucosylceramide(1-) + H2O  (cytoplasm)
   Genes: WP_003113557.1

3. Sialidase, Cytosol (Neu2)
   N-acetylneuraminosyl-D-galactosyl-N-acetyl-D-galactosaminyl-(N-acetylneuraminosyl)-D-galactosyl-D-glucosylceramide dianion + H2O => N-acetylneuraminate + ganglioside GM1  (cytoplasm)
   Genes: WP_003113557.1

4. Sphingomyelin Synthase (Homo Sapiens)
   N-acylsphingosine + Phosphatidylcholine => diglyceride + sphingomyelin betaine  (cytoplasm)
   Genes: WP_003112880.1

5. S-Adenosyl-L-Methionine:Methylethanolamine Phosphate N-Methyltransferase, EC 2.1.1.103
   N-methylethanolaminium phosphate(1-) + S-Adenosyl-L-methionine <=> Phosphodimethylethanolamine + S-Adenosyl-L-homocysteine + 2 H+  (cytoplasm)
   Genes: WP_003113243.1

6. S-Adenosyl-L-Methionine:Phosphodimethylethanolamine N-Methyltransferase, EC 2.1.1.103
   Phosphodimethylethanolamine + S-Adenosyl-L-methionine <=> S-Adenosyl-L-homocysteine + choline phosphate(1-)  (cytoplasm)
   Genes: WP_003113243.1

Genes: WP_003113557.1, WP_003112880.1, WP_003113243.1

Subsystem: Sphingolipid metabolism